# Biosynthesis of various plant secondary metabolites - Hydrogenophaga sp. RAC07
KEGG pathway hyr00999
Organism: Hydrogenophaga sp. RAC07 (Prokaryotes > Bacteria > Betaproteobacteria > Hydrogenophaga)
Projected from a reference pathway through KEGG orthologs, so not all of it need apply to this organism.
Only part of this genome's gene assignments is listed here.
Class: Metabolism > Biosynthesis of other secondary metabolites

[Reactions]
- L-Methionine => S-Adenosyl-L-methionine. Orthophosphate + Diphosphate + S-Adenosyl-L-methionine <=> ATP + L-Methionine + H2O (R00177, EC 2.5.1.6). Catalysed by S-adenosylmethionine synthetase: metK (BSY239_3120).
- 3-Dehydroshikimate => 3,5-Dehydroshikimate. 3-Dehydroshikimate + NADP+ <=> 3,5-Dehydroshikimate + NADPH + H+ (R12885, EC 1.1.1.25). Catalysed by shikimate dehydrogenase: aroE (BSY239_1167).
